One subsystem of 1236608.7 (emmamglass/PATHGENN), a genome-scale metabolic model of Moraxella catarrhalis BBH18: 13 reactions and 14 genes.
The model file names no subsystems; reactions are grouped by the subsystem or pathway that their identifiers have in BiGG, VMH, KEGG or MetaCyc, so a group may be only a fragment of its pathway.
Gene identifiers with a prefix, such as mct:MCR_1318, appear to be sequence matches in KEGG and can belong to other species.

1. 2-Dehydro-3-deoxy-D-octonate-8-phosphate, EC 2.5.1.55, 4.1.2.16
   H2O + Phosphoenolpyruvate + D-Arabinose5-phosphate -> 3-Deoxy-D-manno-octulosonate8-phosphate + Phosphate  (cytosol)
   Genes: mct:MCR_1318

2. 3-Deoxy-Manno-Octulosonate-8-Phosphatase, EC 3.1.3.45
   H2O + 3-Deoxy-D-manno-octulosonate8-phosphate -> Phosphate + KDO  (cytosol)
   Genes: mct:MCR_0911

3. CTP:3-deoxy-D-manno-octulosonate cytidylyltransferase, EC 2.7.7.38
   KDO + CTP -> CMP-KDO + PPi + H+  (cytosol)
   Genes: mct:MCR_0819 or lyj:FKV23_08795

4. Cmp-3-Deoxy-D-Manno-Oct-2-Ulosonate:(Kdo)-Lipid Iva 3-Deoxy-D-Manno-Oct-2-Ulosonate Transferase, EC 2.4.99.13
   KDO-lipid IV(A) + CMP-KDO <-> kdo2-lipid iva + CMP + H+  (cytosol)
   Genes: mct:MCR_1375

5. LAUROYLACYLTRAN-RXN, EC 2.3.1.-, 2.3.1.241
   kdo2-lipid iva + Dodecanoyl-ACP <-> Lauroyl-KDO2-lipid IV(A) + ACP  (cytosol)
   Genes: mct:MCR_1188 or mct:MCR_0855

6. Endotoxin Synthesis (myristoyl transferase), EC 2.3.1.-
   kdo2-lipid a + ACP <-> Lauroyl-KDO2-lipid IV(A) + Myristoyl-ACP  (cytosol)
   Genes: btrh:F543_17070

7. (3R)-3-Hydroxymyristoyl-[Acyl-Carrier Protein]:Udp-3-O-[(3R)-3-Hydroxymyristoyl]-Alpha-D-Glucosamine N-Acetyltransferase, EC 2.3.1.191
   UDP-2,3-bis(3-hydroxytetradecanoyl)glucosamine + ACP <-> UDP-3-O-(beta-hydroxymyristoyl)-D-glucosamine + HMA  (cytosol)
   Genes: mct:MCR_0547

8. LpxC deacetylase, EC 3.5.1.108
   H2O + UDP-3-O-(beta-hydroxymyristoyl)-N-acetylglucosamine <-> Acetate + UDP-3-O-(beta-hydroxymyristoyl)-D-glucosamine  (cytosol)
   Genes: mct:MCR_0431

9. (R)-3-Hydroxytetradecanoly-[Acyl-Carrier-Protein]:Udp-N-Acetyl-Glucosamine 3-O-(3-Hydroxytetradecanoyl)Transferase, EC 2.3.1.129
   UDP-N-acetylglucosamine + H+ + HMA <-> UDP-3-O-(beta-hydroxymyristoyl)-N-acetylglucosamine + ACP  (cytosol)
   Genes: mct:MCR_0549

10. Cmp-3-Deoxy-D-Manno-Oct-2-Ulosonate:Lipid Iva 3-Deoxy-D-Manno-Oct-2-Ulosonate Transferase, EC 2.4.99.12
   CMP-KDO + Lipid IV(A) <-> KDO-lipid IV(A) + CMP + H+  (cytosol)
   Genes: mct:MCR_1375

11. Udp-2,3-Diacylglucosamine Pyrophosphatase, EC 3.6.1.54
   H2O + UDP-2,3-bis(3-hydroxytetradecanoyl)glucosamine -> 2 H+ + UMP + Lipid X  (cytosol)
   Genes: mct:MCR_0658

12. Udp-2,3-Bis(3-Hydroxytetradecanoyl)Glucosamine:2,3-Bis-(3-Hydroxytetradecanoyl)-Alpha-D-Glucosaminyl-1-Phosphate 2,3-Bis(3-Hydroxytetradecanoyl)-Glucosaminyltransferase, EC 2.4.1.182
   UDP-2,3-bis(3-hydroxytetradecanoyl)glucosamine + Lipid X <-> UDP + Lipid A disaccharide  (cytosol)
   Genes: mct:MCR_1164

13. Lipid-A 4'-Kinase, EC 2.7.1.130
   Lipid A disaccharide + ATP <-> Lipid IV(A) + ADP + H+  (cytosol)
   Genes: mct:MCR_0818

Subsystem: Lipopolysaccharide biosynthesis